Anthocyanin biosynthesis in Lactiplantibacillus plantarum
Subsystem of Lactobacillus plantarum strain DietG20.2.2_EE (Tjmoutinho/Lactobacillus), a genome-scale metabolic model of Lactiplantibacillus plantarum. It holds 6 reactions and 1 gene.
The model file names no subsystems; reactions are grouped by the subsystem or pathway that their identifiers have in BiGG, VMH, KEGG or MetaCyc, so a group may be only a fragment of its pathway.

1. hydroxycinnamoyl-CoA:anthocyanidin 3,5-diglucoside 5-O-glucoside-6'''-O-hydroxycinnamoyltransferase, EC 2.3.1.153
   4-Coumaroyl-CoA + Pelargonin <=> CoA + Pelargonidin 3-O-beta-D-glucoside 5-O-(6-coumaroyl-beta-D-glucoside)  (cytosol)
   Genes: 1590_._615_._peg_._1696

2. hydroxycinnamoyl-CoA:anthocyanidin 3,5-diglucoside 5-O-glucoside-6'''-O-hydroxycinnamoyltransferase, EC 2.3.1.153
   Caffeoyl-CoA + Cyanin <=> CoA + Cyanidin 3-glucoside 5-caffeoylglucoside  (cytosol)
   Genes: 1590_._615_._peg_._1696

3. hydroxycinnamoyl-CoA:anthocyanidin 3,5-diglucoside 5-O-glucoside-6'''-O-hydroxycinnamoyltransferase, EC 2.3.1.153
   Caffeoyl-CoA + Delphin <=> CoA + Delphinidin 3-glucoside 5-caffoyl-glucoside  (cytosol)
   Genes: 1590_._615_._peg_._1696

4. hydroxycinnamoyl-CoA:anthocyanidin 3,5-diglucoside 5-O-glucoside-6'''-O-hydroxycinnamoyltransferase, EC 2.3.1.153
   4-Coumaroyl-CoA + Delphin <=> CoA + Delphinidin 3-O-beta-D-glucoside 5-O-(6-coumaroyl-beta-D-glucoside)  (cytosol)
   Genes: 1590_._615_._peg_._1696

5. hydroxycinnamoyl-CoA:anthocyanidin 3,5-diglucoside 5-O-glucoside-6'''-O-hydroxycinnamoyltransferase, EC 2.3.1.153
   Caffeoyl-CoA + Pelargonin <=> CoA + Pelargonidin 3-glucoside 5-caffeoylglucoside  (cytosol)
   Genes: 1590_._615_._peg_._1696

6. hydroxycinnamoyl-CoA:anthocyanidin 3,5-diglucoside 5-O-glucoside-6'''-O-hydroxycinnamoyltransferase, EC 2.3.1.153
   4-Coumaroyl-CoA + Cyanin <=> CoA + Cyanidin 3-O-beta-D-glucoside 5-O-(6-coumaroyl-beta-D-glucoside)  (cytosol)
   Genes: 1590_._615_._peg_._1696